Microbial metabolism in diverse environments - Thermosynechococcus sichuanensis
KEGG pathway tsq01120
Organism: Thermosynechococcus sichuanensis (Prokaryotes > Bacteria > Cyanobacteriota > Thermosynechococcus)
Derived from the reference map by orthology, which does not show that the pathway is active here.
Only part of this genome's gene assignments is listed here.
Class: Pathway map

Pentose phosphate pathway, oxidative phase, glucose-6P => ribulose-5P (module M00006, complete in this genome)
1) beta-D-Glucose 6-phosphate <=> D-Glucono-1,5-lactone 6-phosphate. beta-D-Glucose 6-phosphate + NADP+ <=> D-Glucono-1,5-lactone 6-phosphate + NADPH + H+ (R02736, EC 1.1.1.363, 1.1.1.49). Catalysed by glucose-6-phosphate 1-dehydrogenase: D3A95_04840. Alternatively: beta-D-Glucose 6-phosphate + NAD+ <=> D-Glucono-1,5-lactone 6-phosphate + NADH + H+ (R10907, EC 1.1.1.363). Catalysed by glucose-6-phosphate 1-dehydrogenase: D3A95_04840.
2) D-Glucono-1,5-lactone 6-phosphate <=> 6-Phospho-D-gluconate. D-Glucono-1,5-lactone 6-phosphate + H2O <=> 6-Phospho-D-gluconate (R02035, EC 3.1.1.31). Catalysed by 6-phosphogluconolactonase: pgl (D3A95_00900).
3) 6-Phospho-D-gluconate <=> D-Ribulose 5-phosphate. 6-Phospho-D-gluconate + NADP+ <=> D-Ribulose 5-phosphate + CO2 + NADPH + H+ (R01528, EC 1.1.1.44). Catalysed by 6-phosphogluconate dehydrogenase: gndA (D3A95_05080). Alternatively: 6-Phospho-D-gluconate + NAD+ <=> D-Ribulose 5-phosphate + CO2 + NADH + H+ (R10221, EC 1.1.1.343). Catalysed by 6-phosphogluconate dehydrogenase: gndA.

Pentose phosphate pathway, non-oxidative phase, fructose-6P => ribose-5P (module M00007, complete in this genome)
1) D-Fructose 6-phosphate + D-Glyceraldehyde 3-phosphate <=> D-Erythrose 4-phosphate + D-Xylulose 5-phosphate (R01067, EC 2.2.1.1). Catalysed by transketolase: tkt (D3A95_06135).
2) D-Erythrose 4-phosphate + D-Fructose 6-phosphate <=> Sedoheptulose 7-phosphate + D-Glyceraldehyde 3-phosphate. Reaction R08575.
3) Sedoheptulose 7-phosphate + D-Glyceraldehyde 3-phosphate <=> D-Ribose 5-phosphate + D-Xylulose 5-phosphate (R01641, EC 2.2.1.1). Catalysed by transketolase: tkt.
4) D-Xylulose 5-phosphate <=> D-Ribulose 5-phosphate. Reaction R01529.
5) D-Ribulose 5-phosphate <=> D-Ribose 5-phosphate. D-Ribose 5-phosphate <=> D-Ribulose 5-phosphate (R01056, EC 5.3.1.6). Catalysed by ribose 5-phosphate isomerase A: rpiA (D3A95_01500).

Pentose phosphate pathway (Pentose phosphate cycle) (module M00004, partly present)
1) beta-D-Glucose 6-phosphate <=> D-Glucono-1,5-lactone 6-phosphate. Reaction R02736 (D3A95_04840), as in step 1 of module M00006. Alternatively: Reaction R10907 (D3A95_04840), as in step 1 of module M00006.
2) D-Glucono-1,5-lactone 6-phosphate <=> 6-Phospho-D-gluconate. Reaction R02035 (pgl), as in step 2 of module M00006.
3) 6-Phospho-D-gluconate <=> D-Ribulose 5-phosphate. Reaction R01528 (gndA), as in step 3 of module M00006. Alternatively: Reaction R10221 (gndA), as in step 3 of module M00006.
4) D-Ribulose 5-phosphate <=> D-Xylulose 5-phosphate. Reaction R01529.
5) From the product of step 3: D-Ribulose 5-phosphate <=> D-Ribose 5-phosphate. Reaction R01056 (rpiA), as in step 5 of module M00007.
6) D-Ribose 5-phosphate + D-Xylulose 5-phosphate <=> Sedoheptulose 7-phosphate + D-Glyceraldehyde 3-phosphate. Reaction R01641 (tkt), as in step 3 of module M00007.
7) Sedoheptulose 7-phosphate + D-Glyceraldehyde 3-phosphate <=> D-Erythrose 4-phosphate + D-Fructose 6-phosphate. Reaction R08575.
8) D-Erythrose 4-phosphate + D-Xylulose 5-phosphate <=> D-Fructose 6-phosphate + D-Glyceraldehyde 3-phosphate. Reaction R01067 (tkt), as in step 1 of module M00007.
9) D-Fructose 6-phosphate <=> alpha-D-Glucose 6-phosphate. alpha-D-Glucose 6-phosphate <=> D-Fructose 6-phosphate (R13199, EC 5.3.1.9). Catalysed by glucose-6-phosphate isomerase: D3A95_11510.
10) alpha-D-Glucose 6-phosphate <=> beta-D-Glucose 6-phosphate (R02739, EC 5.3.1.9). Catalysed by glucose-6-phosphate isomerase: D3A95_11510.

Reductive pentose phosphate cycle (Calvin cycle) (module M00165, partly present)
1) CO2 + D-Ribulose 1,5-bisphosphate <=> 3-Phospho-D-glycerate. Reaction R00024.
2) 3-Phospho-D-glycerate <=> 3-Phospho-D-glyceroyl phosphate. ATP + 3-Phospho-D-glycerate <=> ADP + 3-Phospho-D-glyceroyl phosphate (R01512, EC 2.7.2.3). Catalysed by phosphoglycerate kinase: D3A95_07740.
3) 3-Phospho-D-glyceroyl phosphate <=> D-Glyceraldehyde 3-phosphate. D-Glyceraldehyde 3-phosphate + Orthophosphate + NAD+ <=> 3-Phospho-D-glyceroyl phosphate + NADH + H+ (R01061, EC 1.2.1.12). Catalysed by glyceraldehyde 3-phosphate dehydrogenase (phosphorylating): gap (D3A95_09345).
4) D-Glyceraldehyde 3-phosphate <=> Glycerone phosphate (R01015, EC 5.3.1.1). Catalysed by triosephosphate isomerase (TIM): D3A95_04320.
5) D-Glyceraldehyde 3-phosphate + Glycerone phosphate <=> D-Fructose 1,6-bisphosphate. D-Fructose 1,6-bisphosphate <=> Glycerone phosphate + D-Glyceraldehyde 3-phosphate (R01068, EC 4.1.2.13). Catalysed by fructose-bisphosphate aldolase, class II: fba (D3A95_01055).
6) D-Fructose 1,6-bisphosphate <=> D-Fructose 6-phosphate. D-Fructose 1,6-bisphosphate + H2O <=> D-Fructose 6-phosphate + Orthophosphate (R00762, EC 3.1.3.11). Catalysed by fructose-1,6-bisphosphatase I: fbp (D3A95_04845); fructose-1,6-bisphosphatase II / sedoheptulose-1,7-bisphosphatase: glpX (D3A95_01485).
7) D-Fructose 6-phosphate + D-Glyceraldehyde 3-phosphate <=> D-Erythrose 4-phosphate + D-Xylulose 5-phosphate. Reaction R01067 (tkt), as in step 1 of module M00007.
8) D-Erythrose 4-phosphate + Glycerone phosphate <=> Sedoheptulose 1,7-bisphosphate. Sedoheptulose 1,7-bisphosphate <=> Glycerone phosphate + D-Erythrose 4-phosphate (R01829, EC 4.1.2.13). Catalysed by fructose-bisphosphate aldolase, class II: fba.
9) From the product of step 7: D-Erythrose 4-phosphate + D-Fructose 6-phosphate <=> Sedoheptulose 7-phosphate + D-Glyceraldehyde 3-phosphate. Reaction R08575.
10) From the product of step 8: Sedoheptulose 1,7-bisphosphate <=> Sedoheptulose 7-phosphate. Sedoheptulose 1,7-bisphosphate + H2O <=> Sedoheptulose 7-phosphate + Orthophosphate (R01845, EC 3.1.3.11, 3.1.3.37). Catalysed by fructose-1,6-bisphosphatase II / sedoheptulose-1,7-bisphosphatase: glpX.
11) Sedoheptulose 7-phosphate + D-Glyceraldehyde 3-phosphate <=> D-Ribose 5-phosphate + D-Xylulose 5-phosphate. Reaction R01641 (tkt), as in step 3 of module M00007.
12) D-Ribose 5-phosphate <=> D-Ribulose 5-phosphate. Reaction R01056 (rpiA), as in step 5 of module M00007.
13) From the product of step 11: D-Xylulose 5-phosphate <=> D-Ribulose 5-phosphate. Reaction R01529.
14) D-Ribulose 5-phosphate <=> D-Ribulose 1,5-bisphosphate. Reaction R01523.

Assimilatory sulfate reduction, sulfate => H2S (module M00176, partly present)
1) Sulfate <=> Adenylyl sulfate. ATP + Sulfate <=> Diphosphate + Adenylyl sulfate (R00529, EC 2.7.7.4). Catalysed by sulfate adenylyltransferase: sat (D3A95_00500).
2) Adenylyl sulfate <=> 3'-Phosphoadenylyl sulfate. Reaction R00509.
3) 3'-Phosphoadenylyl sulfate <=> Sulfite. Thioredoxin + 3'-Phosphoadenylyl sulfate <=> Thioredoxin disulfide + Sulfite + Adenosine 3',5'-bisphosphate (R02021, EC 1.8.4.8). Catalysed by phosphoadenosine phosphosulfate reductase: cysH (D3A95_12325).
4) Sulfite <=> Hydrogen sulfide. Hydrogen sulfide + 6 Oxidized ferredoxin + 3 H2O <=> Sulfite + 6 Reduced ferredoxin + 6 H+ (R00859, EC 1.8.7.1). Catalysed by sulfite reductase (ferredoxin): sir (D3A95_05645).

Further reactions
* Acetyl-CoA <=> Malonyl-CoA. ATP + Acetyl-CoA + HCO3- <=> ADP + Orthophosphate + Malonyl-CoA (R00742, EC 6.4.1.2). Catalysed by acetyl-CoA carboxylase, biotin carboxylase subunit: accC (D3A95_10545); acetyl-CoA carboxylase biotin carboxyl carrier protein: accB (D3A95_12230).
* Fumarate <=> (S)-Malate. (S)-Malate <=> Fumarate + H2O (R01082, EC 4.2.1.2). Catalysed by fumarate hydratase, class II: fumC (D3A95_11020).
* Acetaldehyde <=> Acetyl-CoA. Acetaldehyde + CoA + NAD+ <=> Acetyl-CoA + NADH + H+ (R00228, EC 1.2.1.10). Catalysed by acetaldehyde dehydrogenase / alcohol dehydrogenase: adhE (D3A95_00240).
* Phosphoenolpyruvate <=> Oxaloacetate. Orthophosphate + Oxaloacetate <=> H2O + Phosphoenolpyruvate + CO2 (R00345, EC 4.1.1.31). Catalysed by phosphoenolpyruvate carboxylase: ppc (D3A95_05970).
* Isocitrate <=> cis-Aconitate. Isocitrate <=> cis-Aconitate + H2O (R01900, EC 4.2.1.3). Catalysed by aconitate hydratase 2 / 2-methylisocitrate dehydratase: acnB (D3A95_01720).
* cis-Aconitate <=> Citrate. Citrate <=> cis-Aconitate + H2O (R01325, EC 4.2.1.3). Catalysed by aconitate hydratase 2 / 2-methylisocitrate dehydratase: acnB.
* Oxaloacetate + Acetyl-CoA <=> Citrate. Citrate + CoA <=> Acetyl-CoA + H2O + Oxaloacetate (R00351, EC 2.3.3.5). Catalysed by 2-methylcitrate synthase: D3A95_12570.
* 2-Phospho-D-glycerate <=> Phosphoenolpyruvate. 2-Phospho-D-glycerate <=> Phosphoenolpyruvate + H2O (R00658, EC 4.2.1.11). Catalysed by enolase 1/2/3: eno (D3A95_01895).
* Acetate <=> Acetyl-CoA. ATP + Acetate + CoA <=> AMP + Diphosphate + Acetyl-CoA (R00235, EC 6.2.1.1). Catalysed by acetyl-CoA synthetase: acs (D3A95_04110).
* 10-Formyltetrahydrofolate <=> 5,10-Methenyltetrahydrofolate. 5,10-Methenyltetrahydrofolate + H2O <=> 10-Formyltetrahydrofolate + H+ (R01655, EC 3.5.4.9). Catalysed by methylenetetrahydrofolate dehydrogenase (NADP+) / methenyltetrahydrofolate cyclohydrolase: folD (D3A95_09445).
* 5,10-Methenyltetrahydrofolate <=> 5,10-Methylenetetrahydrofolate. 5,10-Methylenetetrahydrofolate + NADP+ <=> 5,10-Methenyltetrahydrofolate + NADPH (R01220, EC 1.5.1.5). Catalysed by methylenetetrahydrofolate dehydrogenase (NADP+) / methenyltetrahydrofolate cyclohydrolase: folD.
* 5-Amino-6-(1-D-ribitylamino)uracil <=> 5-Amino-5-(4-hydroxybenzyl)-6-(D-ribitylimino)-5,6-dihydrouracil. 5-Amino-6-(1-D-ribitylamino)uracil + L-Tyrosine + S-Adenosyl-L-methionine <=> 5-Amino-5-(4-hydroxybenzyl)-6-(D-ribitylimino)-5,6-dihydrouracil + Iminoglycine + L-Methionine + 5'-Deoxyadenosine (R12161, EC 2.5.1.147). Catalysed by 5-amino-6-(D-ribitylamino)uracil---L-tyrosine 4-hydroxyphenyl transferase: cofH (D3A95_06220).
* (Z)-But-2-ene-1,2,3-tricarboxylate <=> (2S,3R)-3-Hydroxybutane-1,2,3-tricarboxylate. (2S,3R)-3-Hydroxybutane-1,2,3-tricarboxylate <=> (Z)-But-2-ene-1,2,3-tricarboxylate + H2O (R04425, EC 4.2.1.99). Catalysed by aconitate hydratase 2 / 2-methylisocitrate dehydratase: acnB.
* Glycolate <=> Glyoxylate. Glycolate + Oxygen <=> Glyoxylate + Hydrogen peroxide (R00475, EC 1.1.3.15). Catalysed by glycolate dehydrogenase FAD-linked subunit: D3A95_10620; glycolate dehydrogenase FAD-binding subunit: D3A95_03080.
* Glycolate <=> Glyoxylate. Glycolate + Acceptor <=> Glyoxylate + Reduced acceptor (R00476, EC 1.1.99.14). Catalysed by glycolate dehydrogenase FAD-linked subunit: D3A95_10620; glycolate dehydrogenase FAD-binding subunit: D3A95_03080.
* Pyruvate <=> Phosphoenolpyruvate. ATP + Pyruvate <=> ADP + Phosphoenolpyruvate (R00200, EC 2.7.1.40). Catalysed by pyruvate kinase: D3A95_04715, pyk (D3A95_07780), pyk (D3A95_13395).
* Pyruvate <=> Acetyl-CoA. Pyruvate + CoA + NAD+ <=> Acetyl-CoA + CO2 + NADH + H+ (R00209, EC 1.2.1.104). Catalysed by pyruvate dehydrogenase E1 component subunit alpha: pdhA (D3A95_01595); dihydrolipoyl dehydrogenase: lpdA (D3A95_04015); pyruvate dehydrogenase E2 component (dihydrolipoyllysine-residue acetyltransferase): D3A95_12210.
* Pyruvate <=> Acetyl-CoA. Acetyl-CoA + Formate <=> CoA + Pyruvate (R00212, EC 2.3.1.54). Catalysed by formate C-acetyltransferase: pflB (D3A95_04205).
* 2-Oxoglutarate <=> Succinyl-CoA. 2-Oxoglutarate + CoA + NAD+ <=> Succinyl-CoA + CO2 + NADH + H+ (R08549, EC 1.2.1.105). Catalysed by dihydrolipoyl dehydrogenase: lpdA.
* (S)-4-Amino-5-oxopentanoate <=> 5-Aminolevulinate. 5-Aminolevulinate <=> (S)-4-Amino-5-oxopentanoate (R02272, EC 5.4.3.8). Catalysed by glutamate-1-semialdehyde 2,1-aminomutase: hemL (D3A95_08515).
* 5-Aminolevulinate <=> Porphobilinogen. 2 5-Aminolevulinate <=> Porphobilinogen + 2 H2O (R00036, EC 4.2.1.24). Catalysed by porphobilinogen synthase: hemB (D3A95_06630).
* Porphobilinogen <=> Hydroxymethylbilane. 4 Porphobilinogen + H2O <=> Hydroxymethylbilane + 4 Ammonia (R00084, EC 2.5.1.61). Catalysed by hydroxymethylbilane synthase: hemC (D3A95_02985).
* Hydroxymethylbilane <=> Uroporphyrinogen III. Hydroxymethylbilane <=> Uroporphyrinogen III + H2O (R03165, EC 4.2.1.75). Catalysed by uroporphyrinogen III methyltransferase / synthase: cobA (D3A95_07145).
* Uroporphyrinogen III <=> Precorrin 2. 2 S-Adenosyl-L-methionine + Uroporphyrinogen III <=> 2 S-Adenosyl-L-homocysteine + Precorrin 2 (R03194, EC 2.1.1.107). Catalysed by uroporphyrin-III C-methyltransferase: cobA (D3A95_11350); uroporphyrinogen III methyltransferase / synthase: cobA.
* 3-Phospho-D-glycerate <=> 3-Phosphonooxypyruvate. 3-Phospho-D-glycerate + NAD+ <=> 3-Phosphonooxypyruvate + NADH + H+ (R01513, EC 1.1.1.95). Catalysed by D-3-phosphoglycerate dehydrogenase / 2-oxoglutarate reductase: D3A95_05715.
* L-Serine <=> O-Acetyl-L-serine. L-Serine + Acetyl-CoA <=> O-Acetyl-L-serine + CoA (R00586, EC 2.3.1.30). Catalysed by serine O-acetyltransferase: cysE (D3A95_03935).
* Hydrogen sulfide + O-Acetyl-L-serine <=> Acetate + L-Cysteine. O-Acetyl-L-serine + Hydrogen sulfide <=> L-Cysteine + Acetate (R00897, EC 2.5.1.47). Catalysed by cysteine synthase: D3A95_08000, cysK (D3A95_08640).
* alpha-D-Glucose 6-phosphate <=> beta-D-Fructose 6-phosphate (R02740, EC 5.3.1.9). Catalysed by glucose-6-phosphate isomerase: D3A95_11510.
* L-Aspartate 4-semialdehyde <=> (2S,4S)-4-Hydroxy-2,3,4,5-tetrahydrodipicolinate. L-Aspartate 4-semialdehyde + Pyruvate <=> (2S,4S)-4-Hydroxy-2,3,4,5-tetrahydrodipicolinate + H2O (R10147, EC 4.3.3.7). Catalysed by 4-hydroxy-tetrahydrodipicolinate synthase: dapA (D3A95_03435).
* Urea <=> HCO3- + Ammonia. Urea + 2 H2O <=> HCO3- + 2 Ammonia (R13420, EC 3.5.1.5). Catalysed by urease subunit alpha: ureC (D3A95_09530); urease subunit gamma: ureA (D3A95_04265).
* Ammonia <=> L-Glutamine. ATP + L-Glutamate + Ammonia <=> ADP + Orthophosphate + L-Glutamine (R00253, EC 6.3.1.2). Catalysed by glutamine synthetase: glnA (D3A95_06265).
* 3'-Phosphoadenylyl sulfate <=> Adenylyl sulfate. 3'-Phosphoadenylyl sulfate + H2O <=> Adenylyl sulfate + Orthophosphate (R00508, EC 3.1.3.7). Catalysed by 3'(2'), 5'-bisphosphate nucleotidase: D3A95_04495.
* Ethanol <=> Acetaldehyde. Ethanol + NAD+ <=> Acetaldehyde + NADH + H+ (R00754, EC 1.1.1.1). Catalysed by acetaldehyde dehydrogenase / alcohol dehydrogenase: adhE.
* D-Fructose 1-phosphate <=> Glycerone phosphate. D-Fructose 1-phosphate <=> Glycerone phosphate + D-Glyceraldehyde (R02568, EC 4.1.2.13). Catalysed by fructose-bisphosphate aldolase, class II: fba.
* beta-D-Glucose <=> beta-D-Glucose 6-phosphate. ATP + beta-D-Glucose <=> ADP + beta-D-Glucose 6-phosphate (R01600, EC 2.7.1.2). Catalysed by glucokinase: D3A95_11220; glucokinase: D3A95_08795.
* alpha-D-Glucose <=> alpha-D-Glucose 6-phosphate. ATP + alpha-D-Glucose <=> ADP + alpha-D-Glucose 6-phosphate (R01786, EC 2.7.1.2). Catalysed by glucokinase: D3A95_11220; glucokinase: D3A95_08795.
* D-Glucose 1-phosphate <=> alpha-D-Glucose 6-phosphate (R00959, EC 5.4.2.2). Catalysed by phosphoglucomutase: D3A95_02950.
* Butanal <=> Butanoyl-CoA. Butanal + CoA + NAD+ <=> Butanoyl-CoA + NADH + H+ (R01172, EC 1.2.1.10). Catalysed by acetaldehyde dehydrogenase / alcohol dehydrogenase: adhE.
* Pyridoxamine <=> Pyridoxal. Pyridoxamine + H2O + Oxygen <=> Pyridoxal + Ammonia + Hydrogen peroxide (R01710, EC 1.4.3.5). Catalysed by pyridoxamine 5'-phosphate oxidase: pdxH (D3A95_05685).
* Pyridoxine <=> Pyridoxal. Pyridoxine + Oxygen <=> Pyridoxal + Hydrogen peroxide (R01711, EC 1.4.3.5). Catalysed by pyridoxamine 5'-phosphate oxidase: pdxH.
* O-Phospho-L-homoserine <=> L-Threonine. O-Phospho-L-homoserine + H2O <=> L-Threonine + Orthophosphate (R01466, EC 4.2.3.1). Catalysed by threonine synthase: D3A95_04260.
* meso-2,6-Diaminoheptanedioate <=> L-Lysine. meso-2,6-Diaminoheptanedioate <=> L-Lysine + CO2 (R00451, EC 4.1.1.20). Catalysed by diaminopimelate decarboxylase: lysA (D3A95_10300).
* trans-3-Chloro-2-propene-1-ol <=> trans-3-Chloroallyl aldehyde. trans-3-Chloro-2-propene-1-ol + NAD+ <=> trans-3-Chloroallyl aldehyde + NADH + H+ (R05233, EC 1.1.1.1). Catalysed by acetaldehyde dehydrogenase / alcohol dehydrogenase: adhE.
* cis-3-Chloro-2-propene-1-ol <=> cis-3-Chloroallyl aldehyde. cis-3-Chloro-2-propene-1-ol + NAD+ <=> cis-3-Chloroallyl aldehyde + NADH + H+ (R05234, EC 1.1.1.1). Catalysed by acetaldehyde dehydrogenase / alcohol dehydrogenase: adhE.
* 1-Hydroxymethylnaphthalene <=> 1-Naphthaldehyde. 1-Hydroxymethylnaphthalene + NAD+ <=> 1-Naphthaldehyde + NADH + H+ (R06917, EC 1.1.1.1). Catalysed by acetaldehyde dehydrogenase / alcohol dehydrogenase: adhE.
* (2-Naphthyl)methanol <=> 2-Naphthaldehyde. (2-Naphthyl)methanol + NAD+ <=> 2-Naphthaldehyde + NADH + H+ (R06927, EC 1.1.1.1). Catalysed by acetaldehyde dehydrogenase / alcohol dehydrogenase: adhE.

Modules complete in this genome
* Pentose phosphate pathway, oxidative phase, glucose-6P => ribulose-5P (M00006)
* Pentose phosphate pathway, non-oxidative phase, fructose-6P => ribose-5P (M00007)
